One subsystem of GCF_000203855.3_ASM20385v3_genomic (zimmmermann-kogadeeva-group/GEMsembler), a genome-scale metabolic model of an organism or community that the file does not name: 7 reactions and 6 genes.

reaction | equation | compartment | EC | gene rule | PMID
L-Cysteine hydrogen-sulfide-lyase (deaminating; pyruvate-forming) | H2O + L-Cysteine -> H+ + Pyruvate + NH3 + H2S | cytosol | 4.4.1.13, 4.4.1.6, 4.4.1.8 | NC_004567.2_2447053_2445860 or NC_004567.2_3133074_3131914 or NC_004567.2_230756_229623 or NC_004567.2_2568684_2567560 or NC_004567.2_2346458_2345367 or NC_004567.2_2264337_2263063 | -
L-Cystine L-Cysteine-lyase (deaminating) | H2O + L-Cystine <-> Pyruvate + NH3 + Thiocysteine | cytosol | 4.4.1.13, 4.4.1.6, 4.4.1.8 | NC_004567.2_2447053_2445860 or NC_004567.2_3133074_3131914 or NC_004567.2_230756_229623 or NC_004567.2_2568684_2567560 or NC_004567.2_2346458_2345367 or NC_004567.2_2264337_2263063 | -
Cystathionine L-homocysteine-lyase (deaminating) | H2O + Cystathionine -> Pyruvate + NH3 + Homocysteine | cytosol | 4.4.1.13, 4.4.1.6, 4.4.1.8 | NC_004567.2_2447053_2445860 or NC_004567.2_3133074_3131914 or NC_004567.2_230756_229623 or NC_004567.2_2568684_2567560 or NC_004567.2_2346458_2345367 or NC_004567.2_2264337_2263063 | -
Selenocystathionine L-homocysteine-lyase (deaminating) | H2O + Selenocystathionine -> Pyruvate + NH3 + Selenohomocysteine | cytosol | 4.4.1.13, 4.4.1.6, 4.4.1.8 | NC_004567.2_2447053_2445860 or NC_004567.2_3133074_3131914 or NC_004567.2_230756_229623 or NC_004567.2_2568684_2567560 or NC_004567.2_2346458_2345367 or NC_004567.2_2264337_2263063 | -
S-Alkyl-L-cysteine alkylthiol-lyase (deaminating) | H2O + H+ + S-Alkyl-L-cysteine -> Pyruvate + NH3 + Alkyl thiol | cytosol | 4.4.1.13, 4.4.1.6, 4.4.1.8 | NC_004567.2_2447053_2445860 or NC_004567.2_3133074_3131914 or NC_004567.2_230756_229623 or NC_004567.2_2568684_2567560 or NC_004567.2_2346458_2345367 or NC_004567.2_2264337_2263063 | -
RS-CH2-CH(NH3+)COO- thiol-lyase (deaminating) | H2O + H+ + S-Aryl-L-cysteine -> Pyruvate + NH3 + RSH | cytosol | 4.4.1.13, 4.4.1.6, 4.4.1.8 | NC_004567.2_2447053_2445860 or NC_004567.2_3133074_3131914 or NC_004567.2_230756_229623 or NC_004567.2_2568684_2567560 or NC_004567.2_2346458_2345367 or NC_004567.2_2264337_2263063 | -
L-cystathionine L-homocysteine-lyase (deaminating; pyruvate-forming) | H2O + (2R)-2-azaniumyl-4-{[(2R)-2-azaniumyl-2-carboxylatoethyl]sulfanyl}butanoate -> Pyruvate + NH3 + Homocysteine | cytosol | 4.4.1.13, 4.4.1.6, 4.4.1.8 | NC_004567.2_2447053_2445860 or NC_004567.2_3133074_3131914 or NC_004567.2_230756_229623 or NC_004567.2_2568684_2567560 or NC_004567.2_2346458_2345367 or NC_004567.2_2264337_2263063 | -

Subsystem: glucosinolate biosynthesis from tryptophan